A KEGG organism pathway
Organism: Streptomyces sp. S6 (Prokaryotes > Bacteria > Actinomycetota > Streptomyces)
Derived from the reference map by orthology, which does not show that the pathway is active here.

[Reaction sequence 1 (genes listed for only part of it)]
(1) L-Aspartate => 4-Phospho-L-aspartate. ATP + L-Aspartate <=> ADP + 4-Phospho-L-aspartate (R00480, EC 2.7.2.4). Catalysed by aspartate kinase: EQG64_15400.
(2) 4-Phospho-L-aspartate => L-Aspartate 4-semialdehyde. L-Aspartate 4-semialdehyde + Orthophosphate + NADP+ <=> 4-Phospho-L-aspartate + NADPH + H+ (R02291, EC 1.2.1.11). Catalysed by aspartate-semialdehyde dehydrogenase: EQG64_10120, EQG64_15395.
(3) L-Aspartate 4-semialdehyde => (2S,4S)-4-Hydroxy-2,3,4,5-tetrahydrodipicolinate. L-Aspartate 4-semialdehyde + Pyruvate <=> (2S,4S)-4-Hydroxy-2,3,4,5-tetrahydrodipicolinate + H2O (R10147, EC 4.3.3.7). Catalysed by 4-hydroxy-tetrahydrodipicolinate synthase: EQG64_27035.
(4) (2S,4S)-4-Hydroxy-2,3,4,5-tetrahydrodipicolinate => 2,3,4,5-Tetrahydrodipicolinate. Reaction R04198 or R04199. No gene is listed for this step.
(5) 2,3,4,5-Tetrahydrodipicolinate => N-Succinyl-2-L-amino-6-oxoheptanedioate. Succinyl-CoA + 2,3,4,5-Tetrahydrodipicolinate + H2O <=> CoA + N-Succinyl-2-L-amino-6-oxoheptanedioate (R04365, EC 2.3.1.117). Catalysed by 2,3,4,5-tetrahydropyridine-2,6-dicarboxylate N-succinyltransferase: dapD (EQG64_06230).
(6) N-Succinyl-2-L-amino-6-oxoheptanedioate <=> N-Succinyl-LL-2,6-diaminoheptanedioate. N-Succinyl-LL-2,6-diaminoheptanedioate + 2-Oxoglutarate <=> N-Succinyl-2-L-amino-6-oxoheptanedioate + L-Glutamate (R04475, EC 2.6.1.17). Catalysed by acetylornithine/N-succinyldiaminopimelate aminotransferase: EQG64_04445; N-succinyldiaminopimelate aminotransferase: EQG64_15710.
(7) N-Succinyl-LL-2,6-diaminoheptanedioate => LL-2,6-Diaminoheptanedioate. Reaction R02734. No gene is listed for this step.
(8) LL-2,6-Diaminoheptanedioate <=> meso-2,6-Diaminoheptanedioate (R02735, EC 5.1.1.7). Catalysed by diaminopimelate epimerase: dapF (EQG64_22370), EQG64_27305, dapF (EQG64_29420).
(9) meso-2,6-Diaminoheptanedioate => L-Lysine. meso-2,6-Diaminoheptanedioate <=> L-Lysine + CO2 (R00451, EC 4.1.1.20). Catalysed by diaminopimelate decarboxylase: lysA (EQG64_24900), lysA (EQG64_31670).

[Further reactions]
- 2-Oxoadipate <=> L-2-Aminoadipate. L-2-Aminoadipate + 2-Oxoglutarate <=> 2-Oxoadipate + L-Glutamate (R01939, EC 2.6.1.39). Catalysed by 2-aminoadipate transaminase: EQG64_08990.
- L-2-Aminoadipate => LysW-gamma-L-alpha-aminoadipate. L-2-Aminoadipate + alpha-Aminoadipate carrier protein LysW + ATP <=> LysW-gamma-L-alpha-aminoadipate + ADP + Orthophosphate (R09775, EC 6.3.2.43). Catalysed by [lysine-biosynthesis-protein LysW]---L-2-aminoadipate ligase: EQG64_16285.
- UDP-N-acetylmuramoyl-L-alanyl-gamma-D-glutamyl-meso-2,6-diaminopimelate => UDP-N-acetylmuramoyl-L-alanyl-D-glutamyl-6-carboxy-L-lysyl-D-alanyl-D-alanine. ATP + UDP-N-acetylmuramoyl-L-alanyl-gamma-D-glutamyl-meso-2,6-diaminopimelate + D-Alanyl-D-alanine <=> ADP + Orthophosphate + UDP-N-acetylmuramoyl-L-alanyl-D-glutamyl-6-carboxy-L-lysyl-D-alanyl-D-alanine (R04617, EC 6.3.2.10). Catalysed by UDP-N-acetylmuramoyl-tripeptide--D-alanyl-D-alanine ligase: murF (EQG64_07210).

[Other genes on the map]
- EQG64_16280: lysine biosynthesis protein LysW [K05826]

This pathway is Lysine biosynthesis - Streptomyces sp. S6.
KEGG pathway stry00300
Class: Metabolism > Amino acid metabolism
